Citrobacter_portucalensis_Metacyc (JunGeng/Microbiota-D3), a genome-scale metabolic model of Citrobacter portucalensis: subsystems with one or two reactions (part 1 of 6)

autoinducer CAI-1 biosynthesis
- tridecane-3,4-dione + NADPH + H+ -> CAI-1 + NADP+ in the system. CAI-1 synthase, encoded by WP_079935307.1.

diacylglycerol and triacylglycerol biosynthesis
- ACYL-COA + sn-glycerol 3-phosphate -> ACYL-SN-GLYCEROL-3P + CoA in the system. glycerol-3-phosphate-O-acyltransferase;acyl-CoA:sn-glycerol-3-phosphate 1-O-acyltransferase;glycerol-3-phosphate O-acyltransferase;glycerol-3-phosphate acyltransferase (EC 2.3.1.15), encoded by WP_079935025.1.
- ACYL-COA + ACYL-SN-GLYCEROL-3P -> CoA + 1-acyl-2-hexadecenoyl-sn-glycero-3-phosphate in the system. lysophosphatidate acyltransferase;acyl-CoA:1-acyl-sn-glycerol-3-phosphate 2-O-acyltransferase;1-acyl-sn-glycerol-3-phosphate acyltransferase gamma;1-acyl-sn-glycerol-3-phosphate acyltransferase epsilon;1-acyl-sn-glycerol-3-phosphate acyl transferase;1-acyl-sn-glycerol-3-phosphate acyltransferase delta;1-acyl-sn-glycerol-3-phosphate acyltransferase beta;1-acyl-sn-glycero-3-phosphate acyltransferase (EC 2.3.1.51), encoded by plsC [WP_003024540.1].

hydrogen sulfide biosynthesis II (mammalian)
- L-cysteine + H2O -> ammonium + hydrogen sulfide + pyruvate in the system. L-cysteine desulfhydrase;L-cysteine desulfidase (EC 4.4.1.1, 4.4.1.28), encoded by WP_003835014.1 or metC [WP_008786099.1] or WP_057067548.1 or WP_079933989.1 or WP_079934124.1 or WP_079935093.1 or WP_079935161.1.

L-lactaldehyde degradation (anaerobic)
- NAD+ + (S)-propane-1,2-diol <-> (S)-lactaldehyde + NADH + H+ in the system. L-1,2-propanediol oxidoreductase;L-lactaldehyde reductase (EC 1.1.1.77), encoded by eutG [WP_008785420.1] or WP_048237089.1 or WP_060683307.1 or WP_079934768.1.

L-rhamnose degradation II
- (S)-lactaldehyde + NAD+ + H2O -> (S)-lactate + NADH + 2 H+ in the system. lactaldehyde dehydrogenase;NAD+ L-lactaldehyde dehydrogenase (EC 1.2.1.22), encoded by WP_079934084.1.

methylglyoxal degradation V
- methylglyoxal + NADPH + H+ -> (S)-lactaldehyde + NADP+ in the system. NADPH-dependent methylglyoxal reductase;methylglyoxal reductase (NADPH-dependent) (EC 1.1.1.283), encoded by WP_079934003.1.
- (S)-lactaldehyde + NAD+ + H2O -> (S)-lactate + NADH + 2 H+ in the system. lactaldehyde dehydrogenase;NAD+ L-lactaldehyde dehydrogenase (EC 1.2.1.22), encoded by WP_079934084.1.

lactate biosynthesis (archaea)
- L-fuculose 1-phosphate -> glycerone phosphate + (S)-lactaldehyde in the system. L-fuculose-phosphate aldolase;L-fuculose-1-phosphate aldolase (EC 4.1.2.17), encoded by fucA [WP_003825656.1].
- (S)-lactaldehyde + NAD+ + H2O -> (S)-lactate + NADH + 2 H+ in the system. lactaldehyde dehydrogenase;NAD+ L-lactaldehyde dehydrogenase (EC 1.2.1.22), encoded by WP_079934084.1.

L-lactaldehyde degradation (aerobic)
- (S)-lactaldehyde + NAD+ + H2O -> (S)-lactate + NADH + 2 H+ in the system. lactaldehyde dehydrogenase;NAD+ L-lactaldehyde dehydrogenase (EC 1.2.1.22), encoded by WP_079934084.1.
- ETR-Quinones + (S)-lactate -> ETR-Quinols + pyruvate in the system. L-lactate dehydrogenase, encoded by WP_032945351.1. PMID 15911532.

pyruvate fermentation to propanoate II (acrylate pathway)
- (R)-lactate + propanoyl-CoA <-> (R)-lactoyl-CoA + propanoate in the system. lactate CoA-transferase;(R)-lactate-CoA transferase (EC 2.8.3.1), encoded by WP_079933938.1.
- acetyl-CoA + propanoate <-> acetate + propanoyl-CoA in the system. propionate CoA-transferase;propanoate-CoA transferase (EC 2.8.3.1), encoded by WP_079933938.1.

UDP-N-acetyl-D-galactosamine biosynthesis III
- D-glucose-6-phosphate <-> beta-D-fructofuranose 6-phosphate in the system. phosphohexose isomerase;phosphoglucose isomerase;glucose-6-phosphate isomerase;Glucose-6-phosphate isomerase;glucose 6-phosphate isomerase (EC 5.3.1.9), encoded by pgi [WP_003826559.1].
- beta-D-fructofuranose 6-phosphate + L-glutamine <-> D-Glucosamine phosphate + L-glutamate in the system. glutamine:fructose-6-phosphate amidotransferase;D-glucosamine-6-phosphate synthase;glutaminemdashfructose-6-phosphate transaminase;glucosamine:fructose-6-phosphate aminotransferase;L-glutaminemdashD-fructose-6-phosphate aminotransferase;glucosamine-fructose-6-phosphate aminotransferase (EC 2.6.1.16), encoded by glmS [WP_003827031.1].

CMP-legionaminate biosynthesis I
- beta-D-fructofuranose 6-phosphate + L-glutamine <-> D-Glucosamine phosphate + L-glutamate in the system. glutamine:fructose-6-phosphate amidotransferase;D-glucosamine-6-phosphate synthase;glutaminemdashfructose-6-phosphate transaminase;glucosamine:fructose-6-phosphate aminotransferase;L-glutaminemdashD-fructose-6-phosphate aminotransferase;glucosamine-fructose-6-phosphate aminotransferase (EC 2.6.1.16), encoded by glmS [WP_003827031.1].
- D-Glucosamine phosphate <-> alpha-D-glucosamine 1-phosphate in the system. phosphoglucosamine mutase (EC 5.4.2.10), encoded by glmM [WP_008785919.1].

L-glutamate degradation V (via hydroxyglutarate)
- NAD+ + (R)-2-hydroxyglutarate <-> 2-oxoglutarate + NADH + H+ in the system. 2-oxoglutarate reductase;2-oxoglutarate reductase ((R)-2-hydroxyglutarate-forming) (EC 1.1.1.399), encoded by serA [WP_003825480.1].
- 2 acetyl-CoA <-> acetoacetyl-CoA + CoA in the system. acetyl-CoA C-acetyltransferase;acetoacetyl-CoA thiolase;acetyl-CoA acetyltransferase;acetoacetyl-CoA beta-ketothiolase (EC 2.3.1.9), encoded by WP_032944867.1 or WP_079934046.1.

Entner-Doudoroff shunt
- D-gluconate 6-phosphate -> 2-dehydro-3-deoxy-D-gluconate 6-phosphate + H2O in the system. phosphogluconate dehydratase (EC 4.2.1.12), encoded by WP_079934736.1.
- 2-dehydro-3-deoxy-D-gluconate 6-phosphate -> D-glyceraldehyde 3-phosphate + pyruvate in the system. 2-dehydro-3-deoxy-D-gluconate-6-phosphate aldolase;2-keto-3-deoxygluconate 6-phosphate aldolase;2-dehydro-3-deoxy-phosphogluconate aldolase;2-dehydro-3-deoxy-D-gluconate-6-phosphate D-glyceraldehyde-3-phosphate-lyase (pyruvate-forming) (EC 4.1.2.55, 4.1.2.14), encoded by kdgA [WP_003034901.1] or WP_032945420.1 or WP_071446755.1.

Kdo transfer to lipid IVA I
- CMP-3-deoxy-beta-D-manno-octulosonate + lipid IVA -> CMP + alpha-Kdo-(2rarr6)-lipid IVA + H+ in the system. lipid IVA (2-6) 3-deoxy-D-manno-octulosonic acid transferase (EC 2.4.99.12), encoded by WP_048237015.1.
- CMP-3-deoxy-beta-D-manno-octulosonate + alpha-Kdo-(2rarr6)-lipid IVA -> CMP + alpha-Kdo-(2->4)-alpha-Kdo-(2->6)-lipid IVA + H+ in the system. (KDO)-lipid IVA (2-4) 3-deoxy-D-manno-octulosonic acid transferase;KDO transferase (EC 2.4.99.13), encoded by WP_048237015.1.

Kdo transfer to lipid IVA II
- CMP-3-deoxy-beta-D-manno-octulosonate + lipid IVA -> CMP + alpha-Kdo-(2rarr6)-lipid IVA + H+ in the system. lipid IVA (2-6) 3-deoxy-D-manno-octulosonic acid transferase (EC 2.4.99.12), encoded by WP_048237015.1.

salicylate biosynthesis I
- chorismate <-> isochorismate in the system. isochorismate synthase;vibriobactin-specific isochorismate synthase (EC 5.4.4.2), encoded by WP_008785341.1 or WP_079934791.1.

2,3-dihydroxybenzoate biosynthesis
- chorismate <-> isochorismate in the system. isochorismate synthase;vibriobactin-specific isochorismate synthase (EC 5.4.4.2), encoded by WP_008785341.1 or WP_079934791.1.
- (2S,3S)-2,3-dihydroxy-2,3-dihydrobenzoate + NAD+ -> 2,3-dihydroxybenzoate + NADH + H+ in the system. 2,3-dihydro-2,3-dihydroxybenzoate dehydrogenase (EC 1.3.1.28), encoded by WP_032942661.1.

mono-trans, poly-cis decaprenyl phosphate biosynthesis
- isopentenyl diphosphate <-> dimethylallyl diphosphate in the system. isopentenyl-diphosphate Delta-isomerase;isopentenyl-diphosphate delta-isomerase;isopentenyl diphosphate isomerase;isopentenyl pyrophosphate isomerase;IPP isomerase (EC 5.3.3.2), encoded by WP_048215592.1.
- dimethylallyl diphosphate + isopentenyl diphosphate -> geranyl diphosphate + diphosphate in the system. geranyl pyrophosphate synthase;dimethylallyltransferase;geranylpyrophosphate synthase;geranyl diphosphate synthase;dimethylallyltranstransferase (EC 2.5.1.1), encoded by WP_008783932.1.

mevalonate pathway III (archaea)
- isopentenyl diphosphate <-> dimethylallyl diphosphate in the system. isopentenyl-diphosphate Delta-isomerase;isopentenyl-diphosphate delta-isomerase;isopentenyl diphosphate isomerase;isopentenyl pyrophosphate isomerase;IPP isomerase (EC 5.3.3.2), encoded by WP_048215592.1.
- 2 acetyl-CoA <-> acetoacetyl-CoA + CoA in the system. acetyl-CoA C-acetyltransferase;acetoacetyl-CoA thiolase;acetyl-CoA acetyltransferase;acetoacetyl-CoA beta-ketothiolase (EC 2.3.1.9), encoded by WP_032944867.1 or WP_079934046.1.

mevalonate pathway I
- isopentenyl diphosphate <-> dimethylallyl diphosphate in the system. isopentenyl-diphosphate Delta-isomerase;isopentenyl-diphosphate delta-isomerase;isopentenyl diphosphate isomerase;isopentenyl pyrophosphate isomerase;IPP isomerase (EC 5.3.3.2), encoded by WP_048215592.1.
- 2 acetyl-CoA <-> acetoacetyl-CoA + CoA in the system. acetyl-CoA C-acetyltransferase;acetoacetyl-CoA thiolase;acetyl-CoA acetyltransferase;acetoacetyl-CoA beta-ketothiolase (EC 2.3.1.9), encoded by WP_032944867.1 or WP_079934046.1.

isoprene biosynthesis II (engineered)
- isopentenyl diphosphate <-> dimethylallyl diphosphate in the system. isopentenyl-diphosphate Delta-isomerase;isopentenyl-diphosphate delta-isomerase;isopentenyl diphosphate isomerase;isopentenyl pyrophosphate isomerase;IPP isomerase (EC 5.3.3.2), encoded by WP_048215592.1.
- 2 acetyl-CoA <-> acetoacetyl-CoA + CoA in the system. acetyl-CoA C-acetyltransferase;acetoacetyl-CoA thiolase;acetyl-CoA acetyltransferase;acetoacetyl-CoA beta-ketothiolase (EC 2.3.1.9), encoded by WP_032944867.1 or WP_079934046.1.

mevalonate pathway II (archaea)
- isopentenyl diphosphate <-> dimethylallyl diphosphate in the system. isopentenyl-diphosphate Delta-isomerase;isopentenyl-diphosphate delta-isomerase;isopentenyl diphosphate isomerase;isopentenyl pyrophosphate isomerase;IPP isomerase (EC 5.3.3.2), encoded by WP_048215592.1.
- 2 acetyl-CoA <-> acetoacetyl-CoA + CoA in the system. acetyl-CoA C-acetyltransferase;acetoacetyl-CoA thiolase;acetyl-CoA acetyltransferase;acetoacetyl-CoA beta-ketothiolase (EC 2.3.1.9), encoded by WP_032944867.1 or WP_079934046.1.

inosine 5'-phosphate degradation
- IMP + NAD+ + H2O <-> NADH + H+ + XMP in the system. IMP dehydrogenase;inosine-5'-monophosphate dehydrogenase;inosine 5'-monophosphate dehydrogenase (EC 1.1.1.205), encoded by WP_003037756.1.
- phosphate + xanthosine -> alpha-D-ribose-1-phosphate + xanthine in the system. xanthosine phosphorylase;purine nucleoside phosphorylase (EC 2.4.2.1), encoded by ppnP [WP_003021477.1] or WP_079935167.1. PMID 11337031, 12180982.

adenine salvage
- hypoxanthine + 5-phospho-alpha-D-ribose 1-diphosphate -> IMP + diphosphate in the system. hypoxanthine phosphoribosyltransferase (EC 2.4.2.8), encoded by hpt [WP_003018658.1] or gpt [WP_003031380.1].
- adenine + 5-phospho-alpha-D-ribose 1-diphosphate -> AMP + diphosphate in the system. adenine phosphoribosyltransferase (EC 2.4.2.7), encoded by apt [WP_003021759.1].

enterobactin biosynthesis
- Myosin light chain + CoA -> adenosine 3',5'-bisphosphate + ACP + H+ in the system. phosphopantetheinyl transferase (EC 2.7.8.7), encoded by WP_079934799.1.
- Myosin light chain + CoA -> adenosine 3',5'-bisphosphate + ACP + H+ in the system. phosphopantetheinyl transferase (EC 2.7.8.7), encoded by WP_079934799.1.

[2Fe-2S] iron-sulfur cluster biosynthesis
- L-cysteine + -Cys- -> L-alanine + 3-disulfanylalanine residue in the system. cysteine desulfurase;L-cysteine desulfurase (EC 2.8.1.7), encoded by iscS [WP_003835233.1].

L-threonine biosynthesis
- ATP + L-homoserine -> ADP + O-phospho-L-homoserine + H+ in the system. homoserine kinase (EC 2.7.1.39), encoded by thrB [WP_008786144.1].
- O-phospho-L-homoserine + H2O -> phosphate + L-threonine in the system. threonine synthase (EC 4.2.3.1), encoded by thrC [WP_008786145.1].

L-methionine biosynthesis III
- 5-METHYL-THF-GLU-N + L-homocysteine -> L-methionine + H4PteGlun in the system. cob(I)alamin-dependent methionine synthase (EC 2.1.1.13), encoded by WP_057068603.1.
- 5-methyltetrahydropteroyl tri-L-glutamate + L-homocysteine <-> tetrahydropteroyl tri-L-glutamate + L-methionine in the system. cobalamin-independent homocysteine transmethylase;cobalamin-independent methionine synthase;5-methyltetrahydropteroyltriglutamate:homocysteine S-methyltransferase;homocysteine methyltransferase (EC 2.1.1.14), encoded by WP_079935192.1.

L-methionine salvage from L-homocysteine
- 5-METHYL-THF-GLU-N + L-homocysteine -> L-methionine + H4PteGlun in the system. cob(I)alamin-dependent methionine synthase (EC 2.1.1.13), encoded by WP_057068603.1.
- S-methyl-L-methionine + L-homocysteine -> 2 L-methionine + H+ in the system. homocysteine S-methyltransferase;S-methylmethionine homocysteine methyltransferase;S-methyl-L-methionine:homocysteine S-methyltransferase;S-methylmethionine:homocysteine S-methyltransferase (EC 2.1.1.10), encoded by WP_079935126.1.

S-adenosyl-L-methionine cycle II
- 5-methyltetrahydropteroyl tri-L-glutamate + L-homocysteine <-> tetrahydropteroyl tri-L-glutamate + L-methionine in the system. cobalamin-independent homocysteine transmethylase;cobalamin-independent methionine synthase;5-methyltetrahydropteroyltriglutamate:homocysteine S-methyltransferase;homocysteine methyltransferase (EC 2.1.1.14), encoded by WP_079935192.1.
- ATP + L-methionine + H2O -> diphosphate + phosphate + S-Adenosyl-L-methionine in the system. methionine adenosyltransferase;S-adenosylmethionine synthetase;S-adenosylmethionine synthase (EC 2.5.1.6), encoded by metK [WP_020996311.1].

1,2-propanediol biosynthesis from lactate (engineered)
- CoA + (S)-lactaldehyde + NAD+ <-> (S)-lactoyl-CoA + NADH + H+ in the system. CoA-dependent (S)-lactaldehyde dehydrogenase (EC 1.2.1.87), encoded by WP_032943900.1. PMID 25007409.
- CoA + (R)-lactaldehyde + NAD+ <-> (R)-lactoyl-CoA + NADH + H+ in the system. CoA-dependent (R)-lactaldehyde dehydrogenase (EC 1.2.1.87), encoded by WP_032943900.1. PMID 25007409.

heme a biosynthesis
- (2E,6E)-farnesyl diphosphate + ferroheme b + H2O -> ferroheme o + diphosphate in the system. heme o synthase;heme O synthase (EC 2.5.1.141), encoded by cyoE [WP_003831005.1].

6-hydroxymethyl-dihydropterin diphosphate biosynthesis V (Pyrococcus)
- 6-(hydroxymethyl)-7,8-dihydropterin + ATP -> AMP + (7,8-dihydropterin-6-yl)methyl diphosphate + H+ in the system. 2-amino-4-hydroxy-6-hydroxymethyldihydropteridine pyrophosphokinase;ATP:2-amino-4-hydroxy-6-hydroxymethyl-7,8-dihydropteridine 6-diphosphotransferase;2-amino-4-hydroxy-6-hydroxymethyldihydropteridine diphosphokinase;6-hydroxymethyl-7,8-dihydropterin pyrophosphokinase (EC 2.7.6.3), encoded by WP_008786242.1.

6-hydroxymethyl-dihydropterin diphosphate biosynthesis IV (Plasmodium)
- 6-(hydroxymethyl)-7,8-dihydropterin + ATP -> AMP + (7,8-dihydropterin-6-yl)methyl diphosphate + H+ in the system. 2-amino-4-hydroxy-6-hydroxymethyldihydropteridine pyrophosphokinase;ATP:2-amino-4-hydroxy-6-hydroxymethyl-7,8-dihydropteridine 6-diphosphotransferase;2-amino-4-hydroxy-6-hydroxymethyldihydropteridine diphosphokinase;6-hydroxymethyl-7,8-dihydropterin pyrophosphokinase (EC 2.7.6.3), encoded by WP_008786242.1.
- GTP + H2O -> 7,8-dihydroneopterin 3'-triphosphate + formate + H+ in the system. GTP cyclohydrolase;GTP cyclohydrolase I (EC 3.5.4.16), encoded by folE [WP_003027410.1].

6-hydroxymethyl-dihydropterin diphosphate biosynthesis II (Methanocaldococcus)
- 7,8-dihydroneopterin -> 6-(hydroxymethyl)-7,8-dihydropterin + glycolaldehyde in the system. dihydroneopterin aldolase;7,8-dihydroneopterin aldolase (EC 4.1.2.25), encoded by folB [WP_003024659.1].
- 6-(hydroxymethyl)-7,8-dihydropterin + ATP -> AMP + (7,8-dihydropterin-6-yl)methyl diphosphate + H+ in the system. 2-amino-4-hydroxy-6-hydroxymethyldihydropteridine pyrophosphokinase;ATP:2-amino-4-hydroxy-6-hydroxymethyl-7,8-dihydropteridine 6-diphosphotransferase;2-amino-4-hydroxy-6-hydroxymethyldihydropteridine diphosphokinase;6-hydroxymethyl-7,8-dihydropterin pyrophosphokinase (EC 2.7.6.3), encoded by WP_008786242.1.

guanine and guanosine salvage
- guanosine + phosphate <-> guanine + alpha-D-ribose-1-phosphate in the system. guanosine phosphorylase (EC 2.4.2.15, 2.4.2.1), encoded by deoD [WP_000224864.1] or ppnP [WP_003021477.1] or WP_032942921.1 or WP_079935167.1.
- guanine + 5-phospho-alpha-D-ribose 1-diphosphate -> GMP + diphosphate in the system. guanine phosphoribosyltransferase (EC 2.4.2.8), encoded by hpt [WP_003018658.1] or gpt [WP_003031380.1].

guanine and guanosine salvage II
- guanine + 5-phospho-alpha-D-ribose 1-diphosphate -> GMP + diphosphate in the system. guanine phosphoribosyltransferase (EC 2.4.2.8), encoded by hpt [WP_003018658.1] or gpt [WP_003031380.1].

guanine and guanosine salvage III
- ATP + guanosine -> ADP + GMP + H+ in the system. guanosine kinase (EC 2.7.1.73), encoded by WP_003021781.1.

3-(4-sulfophenyl)butanoate degradation
- 4-sulfophenyl acetate + H2O -> acetate + 4-sulfophenol + H+ in the system. 4-sulfophenyl acetate esterase, encoded by WP_079934808.1. PMID 23001656.

drosopterin and aurodrosopterin biosynthesis
- GTP + H2O -> 7,8-dihydroneopterin 3'-triphosphate + formate + H+ in the system. GTP cyclohydrolase;GTP cyclohydrolase I (EC 3.5.4.16), encoded by folE [WP_003027410.1].

threo-tetrahydrobiopterin biosynthesis
- GTP + H2O -> 7,8-dihydroneopterin 3'-triphosphate + formate + H+ in the system. GTP cyclohydrolase;GTP cyclohydrolase I (EC 3.5.4.16), encoded by folE [WP_003027410.1].

erythro-tetrahydrobiopterin biosynthesis II
- GTP + H2O -> 7,8-dihydroneopterin 3'-triphosphate + formate + H+ in the system. GTP cyclohydrolase;GTP cyclohydrolase I (EC 3.5.4.16), encoded by folE [WP_003027410.1].

erythro-tetrahydrobiopterin biosynthesis I
- GTP + H2O -> 7,8-dihydroneopterin 3'-triphosphate + formate + H+ in the system. GTP cyclohydrolase;GTP cyclohydrolase I (EC 3.5.4.16), encoded by folE [WP_003027410.1].

glutathionylspermidine biosynthesis
- ATP + glutathione + spermidine -> ADP + glutathionylspermidine + H+ + phosphate in the system. glutathionylspermidine synthetase (EC 6.3.1.9, 6.3.1.8), encoded by WP_079934119.1 or WP_079934132.1.

glutathione-mediated detoxification II
- glutathione + RX -> Halide + R-S-G in the system. glutathione S-transferase;glutathione transferase (EC 2.5.1.18), encoded by WP_079934534.1.
- S-Substituted-L-Cysteines + H2O -> ammonium + pyruvate + Thiols in the system. cysteine conjugate beta-lyase;L-cysteine-S-conjugate thiol-lyase (deaminating pyruvate-forming);cysteine-S-conjugate beta-lyase;cystein-S-conjugate beta-lyase (EC 4.4.1.13), encoded by WP_079934244.1.

glutathione-mediated detoxification I
- glutathione + RX -> Halide + R-S-G in the system. glutathione S-transferase;glutathione transferase (EC 2.5.1.18), encoded by WP_079934534.1.
- 2-iminopropanoate + H2O -> ammonium + pyruvate in the system. 2-iminopropanoate deaminase (EC 3.5.99.10), encoded by ridA [WP_000047544.1] or WP_003828585.1.

tRNA-uridine 2-thiolation (yeast mitochondria)
- an oxidized electron carrier + glycine + GTP + (-)CH2H4folate + H2O + a tRNA uridine34 -> DIHYDROFOLATE-GLU-N + A(H2) + GDP + 2 H+ + phosphate + 5-carbo-me-ami-me-ur-34-tRNALeu in the system. 5-carboxymethylaminomethyluridineuridine-[tRNA] synthase;5-carboxymethylaminomethyluridine-tRNA synthase, encoded by mnmG [WP_003827014.1].
- L-cysteine + -Cys- -> L-alanine + C15812 in the system. cysteine desulfurase;L-cysteine:[protein cysteine] sulfurtransferase, encoded by iscS [WP_003835233.1].

5-(carboxymethoxy)uridine biosynthesis
- prephenate + S-Adenosyl-L-methionine -> S-adenosyl-S-carboxymethyl-L-homocystein + 3-phenyl-2-oxopropanoate + H2O in the system. carboxy-S-adenosyl-L-methionine synthase, encoded by WP_008785057.1.
- 5-HYDROXYU34-TRNA + S-adenosyl-S-carboxymethyl-L-homocystein -> 5-oxyacetylU34-tRNA + S-adenosyl-L-homocysteine + H+ in the system. tRNA U34 carboxymethyltransferase, encoded by WP_079934732.1.

ipsdienol biosynthesis
- dimethylallyl diphosphate + isopentenyl diphosphate -> geranyl diphosphate + diphosphate in the system. geranyl pyrophosphate synthase;dimethylallyltransferase;geranylpyrophosphate synthase;geranyl diphosphate synthase;dimethylallyltranstransferase (EC 2.5.1.1), encoded by WP_008783932.1.

(3R)-linalool biosynthesis
- dimethylallyl diphosphate + isopentenyl diphosphate -> geranyl diphosphate + diphosphate in the system. geranyl pyrophosphate synthase;dimethylallyltransferase;geranylpyrophosphate synthase;geranyl diphosphate synthase;dimethylallyltranstransferase (EC 2.5.1.1), encoded by WP_008783932.1.

stellatic acid biosynthesis
- dimethylallyl diphosphate + isopentenyl diphosphate -> geranyl diphosphate + diphosphate in the system. geranyl pyrophosphate synthase;dimethylallyltransferase;geranylpyrophosphate synthase;geranyl diphosphate synthase;dimethylallyltranstransferase (EC 2.5.1.1), encoded by WP_008783932.1.
- isopentenyl diphosphate + geranyl diphosphate -> (2E,6E)-farnesyl diphosphate + diphosphate in the system. farnesyl diphosphate synthase;omega,E,E-farnesyl diphosphate synthase;farnesyl pyrophosphate synthase (EC 2.5.1.10), encoded by WP_008783932.1.

viridicatumtoxin biosynthesis
- dimethylallyl diphosphate + isopentenyl diphosphate -> geranyl diphosphate + diphosphate in the system. geranyl pyrophosphate synthase;dimethylallyltransferase;geranylpyrophosphate synthase;geranyl diphosphate synthase;dimethylallyltranstransferase (EC 2.5.1.1), encoded by WP_008783932.1.

linalool biosynthesis I
- dimethylallyl diphosphate + isopentenyl diphosphate -> geranyl diphosphate + diphosphate in the system. geranyl pyrophosphate synthase;dimethylallyltransferase;geranylpyrophosphate synthase;geranyl diphosphate synthase;dimethylallyltranstransferase (EC 2.5.1.1), encoded by WP_008783932.1.

(3S)-linalool biosynthesis
- dimethylallyl diphosphate + isopentenyl diphosphate -> geranyl diphosphate + diphosphate in the system. geranyl pyrophosphate synthase;dimethylallyltransferase;geranylpyrophosphate synthase;geranyl diphosphate synthase;dimethylallyltranstransferase (EC 2.5.1.1), encoded by WP_008783932.1.

geranyl diphosphate biosynthesis
- dimethylallyl diphosphate + isopentenyl diphosphate -> geranyl diphosphate + diphosphate in the system. geranyl pyrophosphate synthase;dimethylallyltransferase;geranylpyrophosphate synthase;geranyl diphosphate synthase;dimethylallyltranstransferase (EC 2.5.1.1), encoded by WP_008783932.1.

L-tryptophan degradation II (via pyruvate)
- L-tryptophan <-> 2-aminoprop-2-enoate + indole in the system. tryptophanase, encoded by WP_016155590.1.
- 2-iminopropanoate + H2O -> ammonium + pyruvate in the system. 2-iminopropanoate deaminase (EC 3.5.99.10), encoded by ridA [WP_000047544.1] or WP_003828585.1.

L-ascorbate degradation IV
- 2-keto-L-gulonate + NADPH + H+ -> L-idonate + NADP+ in the system. 2-keto-L-gulonate reductase, encoded by WP_003827388.1. PMID 10427017.

L-ascorbate biosynthesis VI (engineered pathway)
- 2,5-didehydro-D-gluconate + NADPH + H+ -> 2-keto-L-gulonate + NADP+ in the system. 2,5-didehydrogluconate reductase (2-keto-L-gulonate forming);2,5-diketo-D-gluconate reductase (EC 1.1.1.346), encoded by dkgB [WP_003830794.1] or WP_008785816.1. PMID 3597405, 10427017, 9618487.
- an oxidized electron carrier + D-gluconate -> 2-keto-D-gluconate + A(H2) in the system. gluconate 2-dehydrogenase;D-gluconate dehydrogenase (EC 1.1.99.3), encoded by WP_079933955.1.

proline to cytochrome bo oxidase electron transfer
- L-proline + UQ -> (S)-1-pyrroline-5-carboxylate + H+ + UQH2 in the system. proline dehydrogenase (EC 1.5.5.2), encoded by WP_079934903.1.
- oxygen + 2 UQH2 -> 2 UQ + 2 H2O in the system. ubiquinol oxidase (H+-transporting), encoded by LY264_RS18545 [WP_003831006.1] or LY264_RS18540 [WP_003831007.1] or cyoB [WP_003831008.1] or cyoA [WP_032942534.1].

folate polyglutamylation
- L-serine + H4PteGlun <-> glycine + (-)CH2H4folate + H2O in the system. serine hydroxymethyltransferase;5,10-methylenetetrahydrofolate:glycine hydroxymethyltransferase (EC 2.1.2.1), encoded by WP_079935298.1.

glycine betaine degradation II (mammalian)
- L-serine + H4PteGlun <-> glycine + (-)CH2H4folate + H2O in the system. serine hydroxymethyltransferase;5,10-methylenetetrahydrofolate:glycine hydroxymethyltransferase (EC 2.1.2.1), encoded by WP_079935298.1.

glycine biosynthesis I
- L-serine + H4PteGlun <-> glycine + (-)CH2H4folate + H2O in the system. serine hydroxymethyltransferase;5,10-methylenetetrahydrofolate:glycine hydroxymethyltransferase (EC 2.1.2.1), encoded by WP_079935298.1.

glycine betaine degradation I
- L-serine + H4PteGlun <-> glycine + (-)CH2H4folate + H2O in the system. serine hydroxymethyltransferase;5,10-methylenetetrahydrofolate:glycine hydroxymethyltransferase (EC 2.1.2.1), encoded by WP_079935298.1.
- 2-iminopropanoate + H2O -> ammonium + pyruvate in the system. 2-iminopropanoate deaminase (EC 3.5.99.10), encoded by ridA [WP_000047544.1] or WP_003828585.1.

chitobiose degradation
- N,N'-diacetylchitobiose 6'-phosphate + H2O -> acetate + N-monoacetylchitobiose 6'-phosphate in the system. chitin disaccharide deacetylase (EC 3.5.1.105), encoded by WP_057066961.1.
- N-monoacetylchitobiose 6'-phosphate + H2O -> GLUM + N-Acetyl-D-glucosamine 6-phosphate in the system. monoacetylchitobiose-6-phosphate hydrolase (EC 3.2.1.86), encoded by LY264_RS14200 [WP_032943151.1].

glycerophosphodiester degradation
- Glycerophosphodiesters + H2O -> Alcohols + sn-glycerol 3-phosphate + H+ in the system. glycerophosphodiester phosphodiesterase;glycerophosphodiesterase;glycerophosphoryl diester phosphodiesterase;phosphatidylglycerol phospholipase C (EC 3.1.4.46), encoded by glpQ [WP_032944051.1] or WP_079934304.1.

ethylene glycol degradation
- ethylene glycol + NAD+ <-> glycolaldehyde + NADH + H+ in the system. glycolaldehyde reductase (EC 1.1.1.77), encoded by WP_060683307.1 or WP_079934768.1.
- glycolaldehyde + NAD+ + H2O -> glycolate + NADH + 2 H+ in the system. glycolaldehyde dehydrogenase (EC 1.2.1.21), encoded by WP_079934084.1.

glycerol degradation II
- glycerol + NAD+ <-> dihydroxyacetone + NADH + H+ in the system. glycerol dehydrogenase (EC 1.1.1.6), encoded by WP_003825158.1 or WP_079934788.1 or WP_079935257.1.
- ATP + dihydroxyacetone -> ADP + glycerone phosphate + H+ in the system. dihydroxyacetone kinase;dihdyroxyacetone kinase (EC 2.7.1.29), encoded by WP_079935258.1.

glycerol degradation I
- ATP + glycerol <-> ADP + sn-glycerol 3-phosphate + H+ in the system. glycerol kinase (EC 2.7.1.30), encoded by glpK [WP_003028792.1] or WP_079934807.1.

glycerol degradation III
- glycerol -> 3-hydroxypropionaldehyde + H2O in the system. glycerol dehydratase (EC 4.2.1.30), encoded by WP_007372193.1 or LY264_RS03240 [WP_008785852.1] or WP_079935254.1.

glycerol degradation V
- glycerol + NAD+ <-> dihydroxyacetone + NADH + H+ in the system. glycerol dehydrogenase (EC 1.1.1.6), encoded by WP_003825158.1 or WP_079934788.1 or WP_079935257.1.
- dihydroxyacetone + phosphoenolpyruvate -> glycerone phosphate + pyruvate in the system. dihydroxyacetone kinase (EC 2.7.1.121), encoded by WP_079934753.1 or WP_079934754.1 or WP_079934755.1.

curcumin degradation
- curcumin + NADPH + H+ -> dihydrocurcumin + NADP+ in the system. NADPH-dependent curcumin reductase, encoded by WP_048214160.1. PMID 21467222.
- dihydrocurcumin + NADPH + H+ -> tetrahydrocurcumin + NADP+ in the system. NADPH-dependent dihydrocurcumin reductase, encoded by WP_048214160.1. PMID 21467222.

L-Ndelta-acetylornithine biosynthesis
- ATP + L-glutamate -> ADP + gamma-L-glutamyl 5-phosphate in the system. glutamate 5-kinase;gamma-glutamyl kinase (EC 2.7.2.11), encoded by proB [WP_003031373.1].
- gamma-L-glutamyl 5-phosphate + NADPH + H+ -> L-glutamate-5-semialdehyde + NADP+ + phosphate in the system. glutamate-5-semialdehyde dehydrogenase;gamma-glutamyl phosphate reductase (EC 1.2.1.41), encoded by WP_032942426.1.

L-ornithine biosynthesis II
- ATP + L-glutamate -> ADP + gamma-L-glutamyl 5-phosphate in the system. glutamate 5-kinase;gamma-glutamyl kinase (EC 2.7.2.11), encoded by proB [WP_003031373.1].
- gamma-L-glutamyl 5-phosphate + NADPH + H+ -> L-glutamate-5-semialdehyde + NADP+ + phosphate in the system. glutamate-5-semialdehyde dehydrogenase;gamma-glutamyl phosphate reductase (EC 1.2.1.41), encoded by WP_032942426.1.

nitrate reduction V (assimilatory)
- L-glutamate + NADP+ + H2O <-> 2-oxoglutarate + ammonium + NADPH + H+ in the system. glutamate dehydrogenase 1 (NADP-dependent);glutamate dehydrogenase 2 (NADP-dependent);glutamate dehydrogenase (NADP-dependent);L-glutamate:NADP+ oxidoreductase (deaminating) (EC 1.4.1.4), encoded by WP_003832501.1 or WP_020996357.1 or WP_032945128.1 or WP_079934758.1 or WP_079935151.1.
- ammonium + ATP + L-glutamate -> ADP + L-glutamine + H+ + phosphate in the system. glutamine synthetase;L-glutamine synthetase;cytosolic glutamine synthetase (EC 6.3.1.2), encoded by glnA [WP_008786987.1].

nitrate reduction VI (assimilatory)
- L-glutamate + NADP+ + H2O <-> 2-oxoglutarate + ammonium + NADPH + H+ in the system. glutamate dehydrogenase 1 (NADP-dependent);glutamate dehydrogenase 2 (NADP-dependent);glutamate dehydrogenase (NADP-dependent);L-glutamate:NADP+ oxidoreductase (deaminating) (EC 1.4.1.4), encoded by WP_003832501.1 or WP_020996357.1 or WP_032945128.1 or WP_079934758.1 or WP_079935151.1.
- ammonium + ATP + L-glutamate -> ADP + L-glutamine + H+ + phosphate in the system. glutamine synthetase;L-glutamine synthetase;cytosolic glutamine synthetase (EC 6.3.1.2), encoded by glnA [WP_008786987.1].

L-glutamate biosynthesis III
- L-glutamate + NADP+ + H2O <-> 2-oxoglutarate + ammonium + NADPH + H+ in the system. glutamate dehydrogenase 1 (NADP-dependent);glutamate dehydrogenase 2 (NADP-dependent);glutamate dehydrogenase (NADP-dependent);L-glutamate:NADP+ oxidoreductase (deaminating) (EC 1.4.1.4), encoded by WP_003832501.1 or WP_020996357.1 or WP_032945128.1 or WP_079934758.1 or WP_079935151.1.

ergothioneine biosynthesis I (bacteria)
- ATP + L-cysteine + L-glutamate -> ADP + gamma-L-glutamyl-L-cysteine + H+ + phosphate in the system. gamma-glutamylcysteine synthetase;glutamatemdashcysteine ligase;glutamate-cysteine ligase;glutamate--cysteine ligase (EC 6.3.2.2), encoded by gshA [WP_032944711.1].

homoglutathione biosynthesis
- ATP + L-cysteine + L-glutamate -> ADP + gamma-L-glutamyl-L-cysteine + H+ + phosphate in the system. gamma-glutamylcysteine synthetase;glutamatemdashcysteine ligase;glutamate-cysteine ligase;glutamate--cysteine ligase (EC 6.3.2.2), encoded by gshA [WP_032944711.1].

glutathione biosynthesis
- ATP + L-cysteine + L-glutamate -> ADP + gamma-L-glutamyl-L-cysteine + H+ + phosphate in the system. gamma-glutamylcysteine synthetase;glutamatemdashcysteine ligase;glutamate-cysteine ligase;glutamate--cysteine ligase (EC 6.3.2.2), encoded by gshA [WP_032944711.1].
- ATP + glycine + gamma-L-glutamyl-L-cysteine -> ADP + glutathione + H+ + phosphate in the system. glutathione synthetase (EC 6.3.2.3), encoded by WP_003027083.1.

glutathione-peroxide redox reactions
- NADPH + glutathione disulfide + H+ -> 2 glutathione + NADP+ in the system. glutathione reductase (EC 1.8.1.7), encoded by WP_057068834.1.
- 2 glutathione + hydrogen peroxide -> glutathione disulfide + 2 H2O in the system. glutathione peroxidase (EC 1.11.1.9), encoded by WP_003832585.1.

ammonia assimilation cycle I
- ammonium + ATP + L-glutamate -> ADP + L-glutamine + H+ + phosphate in the system. glutamine synthetase;L-glutamine synthetase;cytosolic glutamine synthetase (EC 6.3.1.2), encoded by glnA [WP_008786987.1].

ammonia assimilation cycle II
- ammonium + ATP + L-glutamate -> ADP + L-glutamine + H+ + phosphate in the system. glutamine synthetase;L-glutamine synthetase;cytosolic glutamine synthetase (EC 6.3.1.2), encoded by glnA [WP_008786987.1].

L-glutamine biosynthesis I
- ammonium + ATP + L-glutamate -> ADP + L-glutamine + H+ + phosphate in the system. glutamine synthetase;L-glutamine synthetase;cytosolic glutamine synthetase (EC 6.3.1.2), encoded by glnA [WP_008786987.1].

nitrate reduction II (assimilatory)
- ammonium + ATP + L-glutamate -> ADP + L-glutamine + H+ + phosphate in the system. glutamine synthetase;L-glutamine synthetase;cytosolic glutamine synthetase (EC 6.3.1.2), encoded by glnA [WP_008786987.1].

L-glutamine degradation I
- L-glutamine + H2O -> ammonium + L-glutamate in the system. glutaminase;glutaminase B (EC 3.5.1.38, 3.5.1.2), encoded by glsB [WP_003832944.1] or asnB [WP_008784099.1] or glsA [WP_032942734.1].

beta-D-glucuronide and D-glucuronate degradation
- aldehydo-D-glucuronate <-> (2S,3S,4S)-2,3,4,6-tetrahydroxy-5-oxohexanoate in the system. D-glucuronate isomerase (EC 5.3.1.12), encoded by uxaC [WP_032945079.1].

chitin degradation I (archaea)
- alpha-D-glucosamine 6-phosphate + H2O <-> ammonium + beta-D-fructofuranose 6-phosphate in the system. glucosamine 6-phosphate isomerase;glucosamine-6-phosphate deaminase (EC 3.5.99.6), encoded by WP_003022803.1.

N-acetylglucosamine degradation I
- alpha-D-glucosamine 6-phosphate + H2O <-> ammonium + beta-D-fructofuranose 6-phosphate in the system. glucosamine 6-phosphate isomerase;glucosamine-6-phosphate deaminase (EC 3.5.99.6), encoded by WP_003022803.1.
- N-Acetyl-D-glucosamine 6-phosphate + H2O -> acetate + D-Glucosamine phosphate in the system. N-acetylglucosamine-6-phosphate deacetylase (EC 3.5.1.25), encoded by WP_003831339.1.

D-gluconate degradation
- ATP + D-gluconate -> ADP + D-gluconate 6-phosphate + H+ in the system. D-gluconate kinase;gluconokinase (EC 2.7.1.12), encoded by gntK [WP_003023475.1].

L-idonate degradation
- ATP + D-gluconate -> ADP + D-gluconate 6-phosphate + H+ in the system. D-gluconate kinase;gluconokinase (EC 2.7.1.12), encoded by gntK [WP_003023475.1].
- D-gluconate + NAD(P)+ <-> 5-dehydro-D-gluconate + NADH-P-OR-NOP + H+ in the system. 5-keto-D-gluconate 5-reductase (EC 1.1.1.69), encoded by WP_079935003.1.

sorbitol biosynthesis II
- ATP + D-gluconate -> ADP + D-gluconate 6-phosphate + H+ in the system. D-gluconate kinase;gluconokinase (EC 2.7.1.12), encoded by gntK [WP_003023475.1].

glucose degradation (oxidative)
- an oxidized electron carrier + D-gluconate -> 2-keto-D-gluconate + A(H2) in the system. gluconate 2-dehydrogenase;D-gluconate dehydrogenase (EC 1.1.99.3), encoded by WP_079933955.1.
- ATP + 2-keto-D-gluconate -> ADP + 2-dehydro-6-phospho-D-gluconate + H+ in the system. 2-ketogluconokinase (EC 2.7.1.13), encoded by WP_079934332.1.

trehalose degradation II (cytosolic)
- ATP + D-Glucose -> ADP + D-glucose-6-phosphate + H+ in the system. glucokinase;alpha-D-glucopyranose 6-kinase;ATP:D-glucose 6-phosphotransferase;hexokinase (EC 2.7.1.1, 2.7.1.2), encoded by glk [WP_003028256.1] or WP_003832888.1 or WP_079934610.1.
- alpha,alpha-trehalose + H2O -> alpha-D-glucopyranose + beta-D-glucopyranose in the system. trehalase (EC 3.2.1.28), encoded by WP_071446215.1 or WP_079934318.1.

trehalose degradation IV
- ATP + D-Glucose -> ADP + D-glucose-6-phosphate + H+ in the system. glucokinase;alpha-D-glucopyranose 6-kinase;ATP:D-glucose 6-phosphotransferase;hexokinase (EC 2.7.1.1, 2.7.1.2), encoded by glk [WP_003028256.1] or WP_003832888.1 or WP_079934610.1.

trehalose degradation I (low osmolarity)
- alpha,alpha-trehalose 6-phosphate + H2O -> D-glucose-6-phosphate + D-Glucose in the system. trehalose-6-phosphate hydrolase (EC 3.2.1.93), encoded by WP_079934459.1.
- ATP + D-Glucose -> ADP + D-glucose-6-phosphate + H+ in the system. glucokinase;alpha-D-glucopyranose 6-kinase;ATP:D-glucose 6-phosphotransferase;hexokinase (EC 2.7.1.1, 2.7.1.2), encoded by glk [WP_003028256.1] or WP_003832888.1 or WP_079934610.1.